Chondroitin sulfate degradation in Homo sapiens
Subsystem of Naive_SpecificModel_matlab (HelikarLab/COMO), a genome-scale metabolic model of Homo sapiens. It holds 16 reactions and 3 genes.

1. Chondroitin sulfate A proteoglycan protease, lysosome (endosome) (CSAPASEly)
   Chondroitin Sulfate A (GalNac4S-Glca) Proteoglycan + H2O → Protein-Linked Serine Residue (Glycosaminoglycan Attachment Site) + Chondroitin Sulfate A (GalNac4S-Glca), Free Chain  (lysosome)
   Note: Note that this reaction occurs in the endosome during endocytosis, but has been compartmentalized as lysosomal. NCD

2. Chondroitin sulfate B proteoglycan protease, lysosome (endosome) (CSBPASEly)
   Chondroitin Sulfate B / Dermatan Sulfate (Idoa2S-GalNac4S) Proteoglycan + H2O → Protein-Linked Serine Residue (Glycosaminoglycan Attachment Site) + Chondroitin Sulfate B / Dermatan Sulfate (Idoa2S-GalNac4S), Free Chain  (lysosome)
   Note: Note that this reaction occurs in the endosome during endocytosis, but has been compartmentalized as lysosomal. NCD

3. Chondroitin sulfate C proteoglycan protease, lysosome (endosome) (CSCPASEly)
   Chondroitin Sulfate C (GalNac6S-Glca) Proteoglycan + H2O → Protein-Linked Serine Residue (Glycosaminoglycan Attachment Site) + Chondroitin Sulfate C (GalNac6S-Glca), Free Chain  (lysosome)
   Note: Note that this reaction occurs in the endosome during endocytosis, but has been compartmentalized as lysosomal. NCD

4. Chondroitin sulfate D proteoglycan protease, lysosome (endosome) (CSDPASEly)
   Chondroitin Sulfate D (GlcNac6S-Glca2S) Proteoglycan + H2O → Protein-Linked Serine Residue (Glycosaminoglycan Attachment Site) + Chondroitin Sulfate D (GlcNac6S-Glca2S), Free Chain  (lysosome)
   Note: Note that this reaction occurs in the endosome during endocytosis, but has been compartmentalized as lysosomal. NCD

5. Chondroitin sulfate E proteoglycan protease, lysosome (endosome) (CSEPASEly)
   Chondroitin Sulfate E (GalNac4,6Dis-Glca) Proteoglycan + H2O → Protein-Linked Serine Residue (Glycosaminoglycan Attachment Site) + Chondroitin Sulfate E (GalNac4,6Dis-Glca), Free Chain  (lysosome)
   Note: Note that this reaction occurs in the endosome during endocytosis, but has been compartmentalized as lysosomal. NCD

6. Beta-glucuronidase, lysosomal (GLCAASE4ly), EC 3.2.1.31
   Chondroitin Sulfate A (GalNac4S-Glca), Degradation Product 2 + H2O → Chondroitin Sulfate A (GalNac4S-Glca), Degradation Product 3 + D-Glucuronate  (lysosome)
   Genes: GUSB

7. Beta-glucuronidase, lysosomal (GLCAASE5ly), EC 3.2.1.31
   Chondroitin Sulfate C (GalNac6S-Glca), Degradation Product 2 + H2O → Chondroitin Sulfate C (GalNac6S-Glca), Degradation Product 3 + D-Glucuronate  (lysosome)
   Genes: GUSB

8. Beta-glucuronidase, lysosomal (GLCAASE7ly), EC 3.2.1.31
   Chondroitin Sulfate E (GalNac4,6Dis-Glca), Degradation Product 3 + H2O → Chondroitin Sulfate E (GalNac4,6Dis-Glca), Degradation Product 4 + D-Glucuronate  (lysosome)
   Genes: GUSB

9. Degradation of proteoglycan linkage region, lysosomal (LINKDEG2ly)
   Chondroitin Sulfate A (GalNac4S-Glca), Degradation Product 5 + 4 H2O → 2 D-Galactose + D-Glucuronate + H+ + Sulfate + Aldehydo-D-Xylose  (lysosome)

10. Degradation of proteoglycan linkage region, lysosomal (LINKDEG4ly), EC 2.6.1.6
   Chondroitin Sulfate E (GalNac4,6Dis-Glca), Degradation Product 7 + 5 H2O → 2 D-Galactose + D-Glucuronate + 2 H+ + 2 Sulfate + Aldehydo-D-Xylose  (lysosome)

11. Iduronate-2-sulfatase, lysosomal (S2TASE3ly), EC 3.1.6.13
   Chondroitin Sulfate B / Dermatan Sulfate (Idoa2S-GalNac4S), Degradation Product 2 + H2O → Chondroitin Sulfate B / Dermatan Sulfate (Idoa2S-GalNac4S), Degradation Product 3 + H+ + Sulfate  (lysosome)
   Genes: IDS

12. Alpha-L-iduronidase, lysosomal (IDOAASE4ly), EC 3.2.1.76
   Chondroitin Sulfate B / Dermatan Sulfate (Idoa2S-GalNac4S), Degradation Product 3 + H2O → Chondroitin Sulfate A (GalNac4S-Glca), Degradation Product 3 + L-Iduronate  (lysosome)
   Genes: IDUA

13. Glucuronate-2-sulfatase, lysosomal (S2TASE4ly), EC 3.1.6.18
   Chondroitin Sulfate D (GlcNac6S-Glca2S), Degradation Product 2 + H2O → Chondroitin Sulfate D (GlcNac6S-Glca2S), Degradation Product 3 + H+ + Sulfate  (lysosome)

14. Beta-glucuronidase, lysosomal (GLCAASE6ly), EC 3.2.1.31
   Chondroitin Sulfate D (GlcNac6S-Glca2S), Degradation Product 3 + H2O → Chondroitin Sulfate D (GlcNac6S-Glca2S), Degradation Product 4 + D-Glucuronate  (lysosome)
   Genes: GUSB

15. Glucuronate-2-sulfatase, lysosomal (S2TASE5ly), EC 3.1.6.18
   Chondroitin Sulfate D (GlcNac6S-Glca2S), Degradation Product 6 + H2O → Chondroitin Sulfate C (GalNac6S-Glca), Degradation Product 5 + H+ + Sulfate  (lysosome)

16. Degradation of proteoglycan linkage region, lysosomal (LINKDEG3ly), EC 2.6.1.6
   Chondroitin Sulfate C (GalNac6S-Glca), Degradation Product 5 + 4 H2O → 2 D-Galactose + D-Glucuronate + H+ + Sulfate + Aldehydo-D-Xylose  (lysosome)

Genes: GUSB, IDUA, IDS